One subsystem of filtered-Reactions.tbl (DriesClose/Validation-PaRMMoSaHN), a genome-scale metabolic model of an organism or community that the file does not name: 20 reactions and 6 genes.

1. Ethanol:NAD+ oxidoreductase, EC 1.1.1.1
   NAD + Ethanol <-> H+ + NADH + Acetaldehyde  (cytosol)
   Genes: MAHDIM_12250
   KEGG R00754; MetaNetX MNXR95725

2. Glycerol:NAD+ oxidoreductase, EC 1.1.1.1
   NAD + Glycerol <-> H+ + NADH + D-Glyceraldehyde  (cytosol)
   Genes: MAHDIM_01965 or MAHDIM_02315 or MAHDIM_07010 or MAHDIM_10890 or MAHDIM_12250
   KEGG R01036; MetaNetX MNXR95709

3. L-Leucine:2-oxoglutarate aminotransferase, EC 2.6.1.42
   2-Oxoglutarate + L-Leucine <-> L-Glutamate + 4MOP  (cytosol)
   Genes: MAHDIM_07335
   KEGG R01090; MetaNetX MNXR96229

4. L-Valine:2-oxoglutarate aminotransferase, EC 2.6.1.42
   2-Oxoglutarate + L-Valine <-> L-Glutamate + 3-Methyl-2-oxobutanoate  (cytosol)
   Genes: MAHDIM_07335
   KEGG R01214; MetaNetX MNXR96230

5. L-Isoleucine:2-oxoglutarate aminotransferase, EC 2.6.1.42
   2-Oxoglutarate + L-Isoleucine <-> L-Glutamate + 3MOP  (cytosol)
   Genes: MAHDIM_07335
   KEGG R02199; MetaNetX MNXR96228

6. Retinol:NAD+ oxidoreductase, EC 1.1.1.1
   NAD + Retinol <-> H+ + NADH + Retinal  (cytosol)
   Genes: MAHDIM_12250
   KEGG R02124; MetaNetX MNXR103439

7. Propane-1,3-diol:NAD+ 1-oxidoreductase, EC 1.1.1.1
   H+ + NADH + Propanal <-> NAD + Optal  (cytosol)
   Genes: MAHDIM_12250
   KEGG R02377; MetaNetX MNXR95727

8. Phenylethylalcohol:NAD+ oxidoreductase, EC 1.1.1.1
   NAD + 2-phenylethanol <-> H+ + NADH + alpha-Tolualdehyde  (cytosol)
   Genes: MAHDIM_12250
   KEGG R02611; MetaNetX MNXR95722

9. 4-Hydroxyphenylethanol:NAD+ oxidoreductase, EC 1.1.1.1
   NAD + Tyrosol <-> H+ + NADH + 4-Hydroxyphenylacetaldehyde  (cytosol)
   Genes: MAHDIM_12250
   KEGG R04304; MetaNetX MNXR108795

10. rxn03282, EC 1.1.1.1
   NAD + 5beta-Cholestane-3alpha,7alpha,26-triol <-> H+ + NADH + 3alpha,7alpha-Dihydroxy-5beta-cholestan-26-al  (cytosol)
   Genes: MAHDIM_12250
   KEGG R04805; MetaNetX MNXR109129

11. 3,4-Dihydroxyphenylethyleneglycol:NAD+ oxidoreductase, EC 1.1.1.1
   NAD + 3,4-Dihydroxyphenylethyleneglycol <-> H+ + NADH + 3,4-Dihydroxymandelaldehyde  (cytosol)
   Genes: MAHDIM_12250
   KEGG R04880; MetaNetX MNXR94833

12. 3-Methylbutanol:NAD(P) oxidoreductase, EC 1.1.1.1
   NAD + Isoamyl alcohol <-> H+ + NADH + 3-Methylbutanal  (cytosol)
   Genes: MAHDIM_12250
   MetaNetX MNXR95720

13. 1-hydroxymethylnaphthalene:NAD+ oxidoreductase, EC 1.1.1.1
   NAD + 1-Naphthalenemethanol <-> H+ + NADH + 1-Naphthaldehyde  (cytosol)
   Genes: MAHDIM_12250
   KEGG R06917; MetaNetX MNXR110642

14. (2-naphthyl)methanol:NAD+ oxidoreductase, EC 1.1.1.1
   NAD + (2-Naphthyl)methanol <-> H+ + NADH + 2-Naphthaldehyde  (cytosol)
   Genes: MAHDIM_12250
   KEGG R06927; MetaNetX MNXR110652

15. Trichloroethanol:NAD+ oxidoreductase, EC 1.1.1.1
   H+ + NADH + Chloral hydrate -> H2O + NAD + Trichloroethanol  (cytosol)
   Genes: MAHDIM_12250
   KEGG R07105; MetaNetX MNXR110813

16. alcophosphamide:NAD+ oxidoreductase, EC 1.1.1.1
   H+ + NADH + Aldophosphamide <-> NAD + Alcophosphamide  (cytosol)
   Genes: MAHDIM_12250
   KEGG R08281; MetaNetX MNXR111836

17. 2-phenyl-1,3-propanediol monocarbamate:NAD+ oxidoreductase, EC 1.1.1.1
   NAD + 2-Phenyl-1,3-propanediol monocarbamate <-> H+ + NADH + 3-Carbamoyl-2-phenylpropionaldehyde  (cytosol)
   Genes: MAHDIM_12250
   KEGG R08306; MetaNetX MNXR111858

18. 4-hydroxy-5-phenyltetrahydro-1,3-oxazin-2-one:NAD+ oxidoreductase, EC 1.1.1.1
   NAD + 4-Hydroxy-5-phenyltetrahydro-1,3-oxazin-2-one <-> H+ + NADH + 5-Phenyl-1,3-oxazinane-2,4-dione  (cytosol)
   Genes: MAHDIM_12250
   KEGG R08310; MetaNetX MNXR111862

19. trans-3-Chloro-2-propene-1-ol:NAD+ oxidoreductase, EC 1.1.1.1
   NAD + trans-3-Chloro-2-propene-1-ol <-> H+ + NADH + 3-Chloroallyl aldehyde  (cytosol)
   Genes: MAHDIM_12250
   KEGG R05233; MetaNetX MNXR109409

20. cis-3-Chloro-2-propene-1-ol:NAD+ oxidoreductase, EC 1.1.1.1
   NAD + cis-3-Chloro-2-propene-1-ol <-> H+ + NADH + cis-3-Chloroallyl aldehyde  (cytosol)
   Genes: MAHDIM_12250
   KEGG R05234; MetaNetX MNXR109410

Subsystem: L-isoleucine degradation II